Murein Recycling in an organism or community that the file does not name
Subsystem of SRR9274781.asm1 (Gibbons-Lab/2021_microbiome_course_data), a genome-scale metabolic model of an organism or community that the file does not name. It holds 29 reactions and 16 genes.
The model file names no subsystems; reactions are grouped by the subsystem or pathway that their identifiers have in BiGG, VMH, KEGG or MetaCyc, so a group may be only a fragment of its pathway.

1. D-alanine-D-alanine dipeptidase (ALAALAD), EC 3.4.13.22
   D-Alanyl-D-alanine + H2O → 2 D-Alanine  (cytosol)
   Genes: k141_2842_87

2. L-alanyl-gamma-L-glutamate peptidase (LALGP), EC 3.4.13.18
   L-alanine-L-glutamate + H2O → L-Alanine + L-Glutamate  (cytosol)
   Genes: k141_1855_32 or k141_3257_246

3. Murein D,D-endopeptidase (murein5px4p) (periplasm) (MDDEP3pp)
   H2O + Two disacharide linked murein units, pentapeptide crosslinked tetrapeptide (A2pm->D-ala) (middle of chain) → Two linked disacharide pentapeptide and tetrapeptide murein units (uncrosslinked, middle of chain)  (periplasm)
   Genes: k141_3257_229 or k141_3942_4

4. Murein D,D-endopeptidase (murein4px4px4p) (periplasm) (MDDEP4pp)
   H2O + Three disacharide linked murein units (tetrapeptide crosslinked tetrapeptide (A2pm->D-ala) & tetrapeptide corsslinked tetrapeptide (A2pm->D-ala)) (middle of chain) → Three disacharide linked murein units (tetrapeptide crosslinked tetrapeptide (A2pm->D-ala), one uncrosslinked tetrapaptide) (middle of chain)  (periplasm)
   Genes: k141_3257_229 or k141_3942_4

5. Murein lytic transglycosylase (murein4px4p4p) (periplasm) (MLTGY4pp)
   Three disacharide linked murein units (tetrapeptide crosslinked tetrapeptide (A2pm->D-ala), one uncrosslinked tetrapaptide) (middle of chain) → N-Acetyl-D-glucosamine(anhydrous)N-Acetylmuramyl-tetrapeptide + Two disacharide linked murein units, tetrapeptide corsslinked tetrapeptide (A2pm->D-ala) (middle of chain)  (periplasm)
   Genes: k141_1855_17 or k141_2601_38 or k141_3257_232 or k141_398_65

6. N-Acetyl-D-glucosamine(anhydrous)N-Acetylmuramyl-tetrapeptide amidase (periplasm) (AGM4PApp)
   N-Acetyl-D-glucosamine(anhydrous)N-Acetylmuramyl-tetrapeptide + H2O → L-alanine-D-glutamate-meso-2,6-diaminoheptanedioate-D-alanine + N-Acetyl-D-glucosamine(anhydrous)N-Acetylmuramic acid  (periplasm)
   Genes: k141_2440_3 or k141_2995_62

7. Tetrapeptide L,D-carboxypeptidase (periplasm) (4PCPpp)
   L-alanine-D-glutamate-meso-2,6-diaminoheptanedioate-D-alanine + H2O → L-alanine-D-glutamate-meso-2,6-diaminoheptanedioate + D-Alanine  (periplasm)
   Genes: k141_3942_4

8. GlcNAc-anhMurNAc transport in via proton symport (periplasm) (AGMt2pp)
   N-Acetyl-D-glucosamine(anhydrous)N-Acetylmuramic acid [periplasm] + H+ [periplasm] → N-Acetyl-D-glucosamine(anhydrous)N-Acetylmuramic acid [cytosol] + H+ [cytosol]
   Genes: k141_2247_11

9. N-Acetyl-D-glucosamine(anhydrous)N-Acetylmuramyl beta -1,4-N-acetylglucosaminidase (AGMH)
   N-Acetyl-D-glucosamine(anhydrous)N-Acetylmuramic acid + H2O → N-Acetyl-D-glucosamine + 1,6-anhydrous-N-Acetylmuramate  (cytosol)

10. N-acetylglucosamine kinase (ACGAMK), EC 2.7.1.59
   N-Acetyl-D-glucosamine + ATP → N-Acetyl-D-glucosamine 6-phosphate + ADP + H+  (cytosol)

11. 1,6-anhydrous-N-Acetylmuramate kinase (ANHMK)
   1,6-anhydrous-N-Acetylmuramate + ATP + H2O → N-acetylmuramate 6-phosphate + ADP + H+  (cytosol)

12. N-Acetyl-D-glucosamine(anhydrous)N-Acetylmuramyl-tetrapeptide L,D-carboxypeptidase (periplasmic) (AGM4PCPpp)
   N-Acetyl-D-glucosamine(anhydrous)N-Acetylmuramyl-tetrapeptide + H2O → D-Alanine + N-Acetyl-D-glucosamine(anhydrous)N-Acetylmuramyl-tripeptide  (periplasm)
   Genes: k141_3942_4

13. N-Acetyl-D-glucosamine(anhydrous)N-Acetylmuramyl-tripeptide amidase (periplasm) (AGM3PApp)
   N-Acetyl-D-glucosamine(anhydrous)N-Acetylmuramyl-tripeptide + H2O → L-alanine-D-glutamate-meso-2,6-diaminoheptanedioate + N-Acetyl-D-glucosamine(anhydrous)N-Acetylmuramic acid  (periplasm)
   Genes: k141_2440_3 or k141_2995_62

14. GlcNAc-anhMurNAc tripeptide transport in via proton symport (periplasm) (AGM3Pt2pp)
   N-Acetyl-D-glucosamine(anhydrous)N-Acetylmuramyl-tripeptide [periplasm] + H+ [periplasm] → N-Acetyl-D-glucosamine(anhydrous)N-Acetylmuramyl-tripeptide [cytosol] + H+ [cytosol]
   Genes: k141_2247_11

15. N-Acetyl-D-glucosamine(anhydrous)N-Acetylmuramyl-tripeptide amidase (AGM3PA)
   N-Acetyl-D-glucosamine(anhydrous)N-Acetylmuramyl-tripeptide + H2O → L-alanine-D-glutamate-meso-2,6-diaminoheptanedioate + N-Acetyl-D-glucosamine(anhydrous)N-Acetylmuramic acid  (cytosol)
   Genes: k141_2440_3

16. UDP-N-acetylmuramate:L-alanyl-gamma-D-glutamyl-meso-diaminopimelate ligase (UM3PL)
   L-alanine-D-glutamate-meso-2,6-diaminoheptanedioate + ATP + UDP-N-acetylmuramate → ADP + H+ + Phosphate + UDP-N-acetylmuramoyl-L-alanyl-D-gamma-glutamyl-meso-2,6-diaminopimelate  (cytosol)
   Genes: k141_1703_65

17. N-Acetyl-D-glucosamine(anhydrous)N-Acetylmuramyl-tripeptide beta -1,4-N-acetylglucosaminidase (AGM3PH)
   N-Acetyl-D-glucosamine(anhydrous)N-Acetylmuramyl-tripeptide + H2O → N-Acetyl-D-glucosamine + 1,6-anhydrous-N-Acetylmuramyl-tripeptide  (cytosol)

18. Anhydrous-N-Acetylmuramyl-tripeptide amidase (AM3PA)
   1,6-anhydrous-N-Acetylmuramyl-tripeptide + H2O → L-alanine-D-glutamate-meso-2,6-diaminoheptanedioate + 1,6-anhydrous-N-Acetylmuramate  (cytosol)
   Genes: k141_2440_3

19. GlcNAc-anhMurNAc tetrapeptide transport in via proton symport (periplasm) (AGM4Pt2pp)
   N-Acetyl-D-glucosamine(anhydrous)N-Acetylmuramyl-tetrapeptide [periplasm] + H+ [periplasm] → N-Acetyl-D-glucosamine(anhydrous)N-Acetylmuramyl-tetrapeptide [cytosol] + H+ [cytosol]
   Genes: k141_2247_11

20. N-Acetyl-D-glucosamine(anhydrous)N-Acetylmuramyl-tetrapeptide amidase (AGM4PA)
   N-Acetyl-D-glucosamine(anhydrous)N-Acetylmuramyl-tetrapeptide + H2O → L-alanine-D-glutamate-meso-2,6-diaminoheptanedioate-D-alanine + N-Acetyl-D-glucosamine(anhydrous)N-Acetylmuramic acid  (cytosol)
   Genes: k141_2440_3

21. UDP-N-acetylmuramate:L-alanyl-gamma-D-glutamyl-meso-diaminopimelate-D-alanine ligase (UM4PL)
   L-alanine-D-glutamate-meso-2,6-diaminoheptanedioate-D-alanine + ATP + UDP-N-acetylmuramate → ADP + H+ + Phosphate + UDP-N-acetylmuramoyl-L-alanyl-D-gamma-glutamyl-meso-2,6-diaminopimelate-D-alanine  (cytosol)
   Genes: k141_1703_65

22. UDP-N-acetylmuramoyl-L-alanyl-D-gamma-glutamyl-meso-2,6-diaminopimelate-D-alanine L,D-carboxypeptidase (UM4PCP)
   H2O + UDP-N-acetylmuramoyl-L-alanyl-D-gamma-glutamyl-meso-2,6-diaminopimelate-D-alanine → D-Alanine + UDP-N-acetylmuramoyl-L-alanyl-D-gamma-glutamyl-meso-2,6-diaminopimelate  (cytosol)

23. N-Acetyl-D-glucosamine(anhydrous)N-Acetylmuramyl-tetrapeptide beta -1,4-N-acetylglucosaminidase (AGM4PH)
   N-Acetyl-D-glucosamine(anhydrous)N-Acetylmuramyl-tetrapeptide + H2O → N-Acetyl-D-glucosamine + 1,6-anhydrous-N-Acetylmuramyl-tetrapeptide  (cytosol)

24. Anhydrous-N-Acetylmuramyl-tetrapeptide amidase (AM4PA)
   1,6-anhydrous-N-Acetylmuramyl-tetrapeptide + H2O → L-alanine-D-glutamate-meso-2,6-diaminoheptanedioate-D-alanine + 1,6-anhydrous-N-Acetylmuramate  (cytosol)
   Genes: k141_2440_3

25. Murein D,D-endopeptidase (murein4px4p) (periplasm) (MDDEP1pp)
   H2O + Two disacharide linked murein units, tetrapeptide corsslinked tetrapeptide (A2pm->D-ala) (middle of chain) → Two linked disacharide tetrapeptide murein units (uncrosslinked, middle of chain)  (periplasm)
   Genes: k141_3257_229 or k141_3942_4

26. Murein lytic transglycosylase (murein4p4p) (periplasm) (MLTGY1pp)
   Two linked disacharide tetrapeptide murein units (uncrosslinked, middle of chain) → 2 N-Acetyl-D-glucosamine(anhydrous)N-Acetylmuramyl-tetrapeptide  (periplasm)
   Genes: k141_1855_17 or k141_2601_38 or k141_3257_232 or k141_398_65

27. Murein L,D-endopeptidase (murein5px3p) (periplasm) (MLDEP2pp)
   H2O + Two disacharide linked murein units, pentapeptide corsslinked tripeptide (A2pm->A2pm) (middle of chain) → Two linked disacharide pentapeptide and tripeptide murein units (uncrosslinked, middle of chain)  (periplasm)
   Genes: k141_1974_15 or k141_2433_37 or k141_3257_229 or k141_3392_8

28. Murein lytic transglycosylase (murein4p3p) (periplasm) (MLTGY2pp)
   Two linked disacharide tetrapeptide and tripeptide murein units (uncrosslinked, middle of chain) → N-Acetyl-D-glucosamine(anhydrous)N-Acetylmuramyl-tripeptide + N-Acetyl-D-glucosamine(anhydrous)N-Acetylmuramyl-tetrapeptide  (periplasm)
   Genes: k141_1855_17 or k141_2601_38 or k141_3257_232 or k141_398_65

29. Murein lytic transglycosylase (murein3p3p) (periplasm) (MLTGY3pp)
   Two linked disacharide tripeptide murein units (uncrosslinked, middle of chain) → 2 N-Acetyl-D-glucosamine(anhydrous)N-Acetylmuramyl-tripeptide  (periplasm)
   Genes: k141_1855_17 or k141_2601_38 or k141_3257_232 or k141_398_65

Genes: k141_3942_4, k141_2440_3, k141_2995_62, k141_2247_11, k141_2842_87, k141_1855_32, k141_3257_246, k141_3257_229, k141_1974_15, k141_2433_37, k141_3392_8, k141_1855_17, k141_2601_38, k141_3257_232, k141_398_65, k141_1703_65